Roseibacterium-elongatum (paromita98/RECONSTRUCTION-OF-GENOME-SCALE-METABOLIC-MODEL): hydrogen production VIII
Organism: Roseicyclus elongatus
5 reactions and 4 genes.

1. hydrogen:ferredoxin oxidoreductase (rxn05759_c0), EC 1.12.7.2
   2 H+ + 2 Reducedferredoxin => 2 Oxidizedferredoxin + H2  (cytosol)
   Genes: (NZ_CP004372_1_161037_160063 or NZ_CP004372_1_16358_15486) and (NZ_CP004372_1_172211_171033 or NZ_CP004372_1_22483_20753)

2. ferredoxin hydrogenase (chemiosmosis) (rxn90057_c0), EC 1.12.7.2
   4 H+ [cytosol] + 2 Reducedferredoxin [cytosol] <=> 2 Oxidizedferredoxin [cytosol] + 2 H+ [extracellular space] + H2 [cytosol]
   Genes: (NZ_CP004372_1_161037_160063 or NZ_CP004372_1_16358_15486) and (NZ_CP004372_1_172211_171033 or NZ_CP004372_1_22483_20753)

3. hydrogenase (ubiquinone-8: 2 protons) (periplasm) (rxn08734_c0), EC 1.12.7.2
   2 H+ [cytosol] + H2 [cytosol] + Ubiquinone-8 [cytosol] => 2 H+ [extracellular space] + Ubiquinol-8 [cytosol]
   Genes: (NZ_CP004372_1_161037_160063 or NZ_CP004372_1_16358_15486) and (NZ_CP004372_1_172211_171033 or NZ_CP004372_1_22483_20753)

4. Hydrogenase (menaquinone8: 2 protons) (periplasm) (rxn08735_c0), EC 1.12.7.2
   2 H+ [cytosol] + H2 [cytosol] + Menaquinone 8 [cytosol] => 2 H+ [extracellular space] + Menaquinol 8 [cytosol]
   Genes: (NZ_CP004372_1_161037_160063 or NZ_CP004372_1_16358_15486) and (NZ_CP004372_1_172211_171033 or NZ_CP004372_1_22483_20753)

5. Hydrogenase (Demethylmenaquinone-8: 2 protons) (periplasm) (rxn08736_c0), EC 1.12.7.2
   2 H+ [cytosol] + H2 [cytosol] + 2-Demethylmenaquinone 8 [cytosol] => 2 H+ [extracellular space] + 2-Demethylmenaquinol 8 [cytosol]
   Genes: (NZ_CP004372_1_161037_160063 or NZ_CP004372_1_16358_15486) and (NZ_CP004372_1_172211_171033 or NZ_CP004372_1_22483_20753)

Genes: NZ_CP004372_1_161037_160063, NZ_CP004372_1_16358_15486, NZ_CP004372_1_172211_171033, NZ_CP004372_1_22483_20753